SRR9206171.asm1 (Gibbons-Lab/2021_microbiome_course_data): Nucleotides
Organism: an organism or community that the file does not name
5 reactions and 2 genes.
The model file names no subsystems; reactions are grouped by the subsystem or pathway that their identifiers have in BiGG, VMH, KEGG or MetaCyc, so a group may be only a fragment of its pathway.

reaction | equation | compartment | EC | gene rule | PMID
Adenylate kinase (d form) | DAMP + DATP <=> 2 DADP | cytosol | - | k141_30_272 | -
3'-Phospho-5'-adenylyl sulfate 3'-phosphohydrolase | H2O + 3'-Phosphoadenylyl sulfate => Adenosine 5'-phosphosulfate + Phosphate | cytosol | 3.1.3.7 | k141_8_34 | -
Adenylate kinase | CMP + CTP <=> 2 CDP | cytosol | - | k141_30_272 | -
Adenylate kinase | CTP + DCMP <=> CDP + DCDP | cytosol | - | k141_30_272 | -
Sulfate adenylyltransferase | ATP + H+ + Sulfate => Adenosine 5'-phosphosulfate + Diphosphate | cytosol | 2.7.7.4 | - | -

Genes: k141_30_272, k141_8_34